Nucleotide metabolism - Pseudomonas putida DOT-T1E
KEGG pathway ppx01232
Organism: Pseudomonas putida DOT-T1E (Prokaryotes > Bacteria > other Gammaproteobacteria > Pseudomonas)
Genes are placed on KEGG's reference pathway by orthology. The organism may not use every step.
Class: Pathway map

[Deoxyribonucleotide biosynthesis, ADP/GDP/CDP/UDP => dATP/dGTP/dCTP/dUTP (module M00053, complete in this genome)]
Step 1: ADP => dADP. dADP + Thioredoxin disulfide + H2O <=> Thioredoxin + ADP (R02017, EC 1.17.4.1). Catalysed by ribonucleoside-diphosphate reductase alpha chain: nrdA (T1E_4035); ribonucleoside-diphosphate reductase beta chain: nrdB (T1E_4037).
Step 2: dADP <=> dATP. ATP + dADP <=> ADP + dATP (R01137, EC 2.7.4.6). Catalysed by nucleoside-diphosphate kinase: ndk (T1E_4173).
Step 3: New starting compound: GDP => dGDP. dGDP + Thioredoxin disulfide + H2O <=> GDP + Thioredoxin (R02019, EC 1.17.4.1). Catalysed by ribonucleoside-diphosphate reductase alpha chain: nrdA; ribonucleoside-diphosphate reductase beta chain: nrdB.
Step 4: dGDP <=> dGTP. ATP + dGDP <=> ADP + dGTP (R01857, EC 2.7.4.6). Catalysed by nucleoside-diphosphate kinase: ndk.
Step 5: New starting compound: CDP => dCDP. dCDP + Thioredoxin disulfide + H2O <=> Thioredoxin + CDP (R02024, EC 1.17.4.1). Catalysed by ribonucleoside-diphosphate reductase alpha chain: nrdA; ribonucleoside-diphosphate reductase beta chain: nrdB.
Step 6: dCDP <=> dCTP. ATP + dCDP <=> ADP + dCTP (R02326, EC 2.7.4.6). Catalysed by nucleoside-diphosphate kinase: ndk.
Step 7: New starting compound: UDP <=> dUDP. dUDP + Thioredoxin disulfide + H2O <=> Thioredoxin + UDP (R02018, EC 1.17.4.1). Catalysed by ribonucleoside-diphosphate reductase alpha chain: nrdA; ribonucleoside-diphosphate reductase beta chain: nrdB.
Step 8: dUDP <=> dUTP. ATP + dUDP <=> ADP + dUTP (R02331, EC 2.7.4.6). Catalysed by nucleoside-diphosphate kinase: ndk.

[Pyrimidine deoxyribonucleotide biosynthesis, UDP => dTTP (module M00938, complete in this genome)]
Step 1: UDP <=> dUDP. Reaction R02018 (nrdA, nrdB), as in step 7 of module M00053.
Step 2: dUDP <=> dUTP. Reaction R02331 (ndk), as in step 8 of module M00053.
Step 3: dUTP => dUMP. dUTP + H2O <=> dUMP + Diphosphate (R02100, EC 3.6.1.23). Catalysed by dUTP diphosphatase: dut (T1E_4703).
Step 4: dUMP => dTMP. dUMP + 5,10-Methylenetetrahydrofolate <=> Dihydrofolate + dTMP (R02101, EC 2.1.1.45). Catalysed by thymidylate synthase: thyA (T1E_4487).
Step 5: dTMP => dTDP. ATP + dTMP <=> ADP + dTDP (R02094, EC 2.7.4.9). Catalysed by dTMP kinase: tmk (T1E_1298).
Step 6: dTDP <=> dTTP. ATP + dTDP <=> ADP + dTTP (R02093, EC 2.7.4.6). Catalysed by nucleoside-diphosphate kinase: ndk.

[Guanine ribonucleotide biosynthesis, IMP => GDP,GTP (module M00050, complete in this genome)]
Step 1: IMP => Xanthosine 5'-phosphate. IMP + NAD+ + H2O <=> Xanthosine 5'-phosphate + NADH + H+ (R01130, EC 1.1.1.205). Catalysed by IMP dehydrogenase: T1E_2008.
Step 2: Xanthosine 5'-phosphate => GMP. ATP + Xanthosine 5'-phosphate + Ammonia <=> AMP + Diphosphate + GMP (R01230, EC 6.3.5.2). Catalysed by GMP synthase (glutamine-hydrolysing): guaA (T1E_2009), T1E_4881. Alternatively: ATP + Xanthosine 5'-phosphate + L-Glutamine + H2O <=> AMP + Diphosphate + GMP + L-Glutamate (R01231, EC 6.3.5.2). Catalysed by GMP synthase (glutamine-hydrolysing): guaA, T1E_4881.
Step 3: GMP <=> GDP. ATP + GMP <=> ADP + GDP (R00332, EC 2.7.4.8). Catalysed by guanylate kinase: gmk (T1E_4017).
Step 4: GDP <=> GTP. ATP + GDP <=> ADP + GTP (R00330, EC 2.7.4.6). Catalysed by nucleoside-diphosphate kinase: ndk.

[Pyrimidine ribonucleotide biosynthesis, UMP => UDP/UTP,CDP/CTP (module M00052, complete in this genome)]
Step 1: UMP <=> UDP. ATP + UMP <=> ADP + UDP (R00158, EC 2.7.4.22). Catalysed by uridylate kinase: pyrH (T1E_2567).
Step 2: UDP <=> UTP. ATP + UDP <=> ADP + UTP (R00156, EC 2.7.4.6). Catalysed by nucleoside-diphosphate kinase: ndk.
Step 3: UTP => CTP. ATP + UTP + Ammonia <=> ADP + Orthophosphate + CTP (R00571, EC 6.3.4.2). Catalysed by CTP synthase: pyrG (T1E_4961). Alternatively: ATP + UTP + L-Glutamine + H2O <=> ADP + Orthophosphate + CTP + L-Glutamate (R00573, EC 6.3.4.2). Catalysed by CTP synthase: pyrG.
Step 4: CTP <=> CDP. ATP + CDP <=> ADP + CTP (R00570, EC 2.7.4.6). Catalysed by nucleoside-diphosphate kinase: ndk.

[Adenine ribonucleotide degradation, AMP => Urate (module M00958, complete in this genome)]
Step 1: AMP => IMP. Reaction R00181. No gene is listed for this step.
Step 2: IMP => Inosine. IMP + H2O <=> Inosine + Orthophosphate (R01126, EC 3.1.3.5, 3.1.3.-). Catalysed by 5'-nucleotidase: yhcR (T1E_0271), nt5c1a (T1E_3384); 5'/3'-nucleotidase: surE (T1E_4971); GMP/IMP 5'-nucleotidase: yrfG (T1E_2496).
Step 3: From the substrate of step 1: AMP => Adenosine. AMP + H2O <=> Adenosine + Orthophosphate (R00183, EC 3.1.3.5). Catalysed by 5'-nucleotidase: yhcR, nt5c1a; 5'/3'-nucleotidase: surE.
Step 4: Adenosine => Inosine. Adenosine + H2O <=> Inosine + Ammonia (R01560, EC 3.5.4.4). Catalysed by purine-nucleoside/S-methyl-5'-thioadenosine phosphorylase / adenosine deaminase: T1E_0800.
Step 5: Inosine <=> Hypoxanthine. Inosine + Orthophosphate <=> Hypoxanthine + alpha-D-Ribose 1-phosphate (R01863, EC 2.4.2.1). Catalysed by purine-nucleoside/S-methyl-5'-thioadenosine phosphorylase / adenosine deaminase: T1E_0800; purine/pyrimidine-nucleoside phosphorylase: T1E_0715.
Step 6: Hypoxanthine => Xanthine. Hypoxanthine + NAD+ + H2O <=> Xanthine + NADH + H+ (R01768, EC 1.17.1.4). Catalysed by xanthine dehydrogenase YagR molybdenum-binding subunit: yagR (T1E_0309), T1E_5456; xanthine dehydrogenase YagS FAD-binding subunit: yagS (T1E_0308), T1E_5457; xanthine dehydrogenase small subunit: hxA (T1E_0743); xanthine dehydrogenase large subunit: xdh (T1E_0744); xanthine dehydrogenase YagT iron-sulfur-binding subunit: yagT (T1E_0307), T1E_5458.
Step 7: Xanthine => Urate. Xanthine + NAD+ + H2O <=> Urate + NADH + H+ (R02103, EC 1.17.1.4). Catalysed by xanthine dehydrogenase YagR molybdenum-binding subunit: yagR, T1E_5456; xanthine dehydrogenase YagS FAD-binding subunit: yagS, T1E_5457; xanthine dehydrogenase small subunit: hxA; xanthine dehydrogenase large subunit: xdh; xanthine dehydrogenase YagT iron-sulfur-binding subunit: yagT, T1E_5458.

[Adenine ribonucleotide biosynthesis, IMP => ADP,ATP (module M00049, complete in this genome)]
Step 1: IMP => N6-(1,2-Dicarboxyethyl)-AMP. GTP + IMP + L-Aspartate <=> GDP + Orthophosphate + N6-(1,2-Dicarboxyethyl)-AMP (R01135, EC 6.3.4.4). Catalysed by adenylosuccinate synthase: purA (T1E_2602).
Step 2: N6-(1,2-Dicarboxyethyl)-AMP => AMP. N6-(1,2-Dicarboxyethyl)-AMP <=> Fumarate + AMP (R01083, EC 4.3.2.2). Catalysed by adenylosuccinate lyase: purB (T1E_0542).
Step 3: AMP <=> ADP. ATP + AMP <=> 2 ADP (R00127, EC 2.7.4.3). Catalysed by adenylate kinase: adk (T1E_2925).
Step 4: ADP <=> ATP. ATP + NDP <=> ADP + Nucleoside triphosphate (R00331, EC 2.7.4.6). Catalysed by nucleoside-diphosphate kinase: ndk.

[Guanine ribonucleotide degradation, GMP => Urate (module M00959, complete in this genome)]
Step 1: GMP => Guanosine. GMP + H2O <=> Guanosine + Orthophosphate (R01227, EC 3.1.3.5, 3.1.3.-). Catalysed by 5'-nucleotidase: yhcR, nt5c1a; 5'/3'-nucleotidase: surE; GMP/IMP 5'-nucleotidase: yrfG.
Step 2: Guanosine <=> Guanine. Guanosine + Orthophosphate <=> Guanine + alpha-D-Ribose 1-phosphate (R02147, EC 2.4.2.1). Catalysed by purine-nucleoside/S-methyl-5'-thioadenosine phosphorylase / adenosine deaminase: T1E_0800; purine/pyrimidine-nucleoside phosphorylase: T1E_0715.
Step 3: Guanine => Xanthine. Guanine + H2O <=> Xanthine + Ammonia (R01676, EC 3.5.4.3). Catalysed by guanine deaminase: guaD (T1E_2260).
Step 4: Xanthine => Urate. Reaction R02103 (yagR, T1E_5456, yagS, T1E_5457, hxA, xdh, yagT, T1E_5458), as in step 7 of module M00958.

[Further reactions]
- AMP => Adenine. AMP + H2O <=> Adenine + D-Ribose 5-phosphate (R00182, EC 3.2.2.4). Catalysed by AMP nucleosidase: amn (T1E_4925); pyrimidine/purine-5'-nucleotide nucleosidase: ygdH (T1E_1759).
- Adenine <=> AMP. AMP + Diphosphate <=> Adenine + 5-Phospho-alpha-D-ribose 1-diphosphate (R00190, EC 2.4.2.7). Catalysed by adenine phosphoribosyltransferase: T1E_0732.
- Adenine => Hypoxanthine. Adenine + H2O <=> Hypoxanthine + Ammonia (R01244, EC 3.5.4.2). Catalysed by adenine deaminase: add (T1E_3762).
- Hypoxanthine => IMP. IMP + Diphosphate <=> Hypoxanthine + 5-Phospho-alpha-D-ribose 1-diphosphate (R01132, EC 2.4.2.8). Catalysed by hypoxanthine phosphoribosyltransferase: T1E_0968.
- dGTP => Deoxyguanosine. dGTP + H2O <=> Deoxyguanosine + Triphosphate (R01856, EC 3.1.5.1). Catalysed by dGTPase: T1E_3184.
- dGMP => Deoxyguanosine. dGMP + H2O <=> Deoxyguanosine + Orthophosphate (R01968, EC 3.1.3.5). Catalysed by 5'-nucleotidase: yhcR, nt5c1a; 5'/3'-nucleotidase: surE.
- Guanine => GMP. GMP + Diphosphate <=> Guanine + 5-Phospho-alpha-D-ribose 1-diphosphate (R01229, EC 2.4.2.22, 2.4.2.8). Catalysed by hypoxanthine phosphoribosyltransferase: T1E_0968; xanthine phosphoribosyltransferase: xpt (T1E_2775).
- dGMP <=> dGDP. ATP + dGMP <=> ADP + dGDP (R02090, EC 2.7.4.8). Catalysed by guanylate kinase: gmk.
- CMP => Cytosine. CMP + H2O <=> Cytosine + D-Ribose 5-phosphate (R00510, EC 3.2.2.10). Catalysed by pyrimidine/purine-5'-nucleotide nucleosidase: ygdH.
- Cytosine => Uracil. Cytosine + H2O <=> Uracil + Ammonia (R00974, EC 3.5.4.1). Catalysed by cytosine/creatinine deaminase: codA (T1E_1033).
- Uracil => UMP. UMP + Diphosphate <=> Uracil + 5-Phospho-alpha-D-ribose 1-diphosphate (R00966, EC 2.4.2.9). Catalysed by uracil phosphoribosyltransferase: upp (T1E_0969); pyrimidine operon attenuation protein / uracil phosphoribosyltransferase: T1E_1108, T1E_5563.
- UMP => Uridine. UMP + H2O <=> Uridine + Orthophosphate (R00963, EC 3.1.3.5). Catalysed by 5'-nucleotidase: yhcR, nt5c1a; 5'/3'-nucleotidase: surE.
- UMP => Uracil. UMP + H2O <=> Uracil + D-Ribose 5-phosphate (R12955, EC 3.2.2.10). Catalysed by pyrimidine/purine-5'-nucleotide nucleosidase: ygdH.
- Uridine <=> Uracil. Uridine + Orthophosphate <=> Uracil + alpha-D-Ribose 1-phosphate (R01876, EC 2.4.2.2). Catalysed by purine/pyrimidine-nucleoside phosphorylase: T1E_0715.
- CMP => Cytidine. CMP + H2O <=> Cytidine + Orthophosphate (R00511, EC 3.1.3.5). Catalysed by 5'-nucleotidase: yhcR, nt5c1a; 5'/3'-nucleotidase: surE.
- CMP <=> CDP. ATP + CMP <=> ADP + CDP (R00512, EC 2.7.4.25). Catalysed by CMP/dCMP kinase: cmk (T1E_3020).
- Cytidine <=> Cytosine. Cytidine + Orthophosphate <=> Cytosine + alpha-D-Ribose 1-phosphate (R02296, EC 2.4.2.2). Catalysed by purine/pyrimidine-nucleoside phosphorylase: T1E_0715.
- dUMP => dUDP. ATP + dUMP <=> ADP + dUDP (R02098, EC 2.7.4.9). Catalysed by dTMP kinase: tmk.
- dUMP => Deoxyuridine. dUMP + H2O <=> Deoxyuridine + Orthophosphate (R02102, EC 3.1.3.5). Catalysed by 5'-nucleotidase: yhcR, nt5c1a; 5'/3'-nucleotidase: surE.
- dCMP => Deoxycytidine. dCMP + H2O <=> Deoxycytidine + Orthophosphate (R01664, EC 3.1.3.5). Catalysed by 5'-nucleotidase: yhcR, nt5c1a; 5'/3'-nucleotidase: surE.
- dCMP <=> dCDP. ATP + dCMP <=> ADP + dCDP (R01665, EC 2.7.4.25). Catalysed by CMP/dCMP kinase: cmk.
- dCTP => dUTP. dCTP + H2O <=> dUTP + Ammonia (R02325, EC 3.5.4.13). Catalysed by dCTP deaminase: dcd (T1E_1841).
- dTMP => Thymidine. dTMP + H2O <=> Thymidine + Orthophosphate (R01569, EC 3.1.3.5). Catalysed by 5'-nucleotidase: yhcR, nt5c1a; 5'/3'-nucleotidase: surE.
- dTMP => Thymine. dTMP + H2O <=> Thymine + 2-Deoxy-D-ribose 1-phosphate (R12956, EC 3.2.2.10). Catalysed by pyrimidine/purine-5'-nucleotide nucleosidase: ygdH.
- Thymidine <=> Thymine. Thymidine + Orthophosphate <=> Thymine + 2-Deoxy-D-ribose 1-phosphate (R01570, EC 2.4.2.2). Catalysed by purine/pyrimidine-nucleoside phosphorylase: T1E_0715.
- dTTP => dTMP. dTTP + H2O <=> dTMP + Diphosphate (R11323, EC 3.6.1.9, 3.6.1.-). Catalysed by nucleoside triphosphate diphosphatase: mazG (T1E_3664); nucleoside triphosphate pyrophosphatase: maf (T1E_5080).
- Adenosine <=> Adenine. Adenosine + Orthophosphate <=> Adenine + alpha-D-Ribose 1-phosphate (R01561, EC 2.4.2.1). Catalysed by purine-nucleoside/S-methyl-5'-thioadenosine phosphorylase / adenosine deaminase: T1E_0800; purine/pyrimidine-nucleoside phosphorylase: T1E_0715.
- Xanthine => Xanthosine 5'-phosphate. Xanthosine 5'-phosphate + Diphosphate <=> Xanthine + 5-Phospho-alpha-D-ribose 1-diphosphate (R02142, EC 2.4.2.22, 2.4.2.8). Catalysed by hypoxanthine phosphoribosyltransferase: T1E_0968; xanthine phosphoribosyltransferase: xpt.
- Xanthosine 5'-phosphate => Xanthosine. Xanthosine 5'-phosphate + H2O <=> Xanthosine + Orthophosphate (R02719, EC 3.1.3.5). Catalysed by 5'-nucleotidase: yhcR, nt5c1a; 5'/3'-nucleotidase: surE.
- Xanthosine <=> Xanthine. Xanthosine + Orthophosphate <=> Xanthine + alpha-D-Ribose 1-phosphate (R02297, EC 2.4.2.1). Catalysed by purine/pyrimidine-nucleoside phosphorylase: T1E_0715.
- ATP => AMP. ATP + H2O <=> AMP + Diphosphate (R00087, EC 3.6.1.9). Catalysed by nucleoside triphosphate diphosphatase: mazG.
- GTP => GMP. GTP + H2O <=> GMP + Diphosphate (R00426, EC 3.6.1.9). Catalysed by nucleoside triphosphate diphosphatase: mazG.
- UTP => UMP. UTP + H2O <=> UMP + Diphosphate (R00662, EC 3.6.1.9, 3.6.1.-). Catalysed by nucleoside triphosphate diphosphatase: mazG; nucleoside triphosphate pyrophosphatase: maf; UTP pyrophosphatase: T1E_1152.
- CTP => CMP. CTP + H2O <=> CMP + Diphosphate (R00515, EC 3.6.1.9, 3.6.1.-). Catalysed by nucleoside triphosphate diphosphatase: mazG; nucleoside triphosphate pyrophosphatase: maf.
- XTP => Xanthosine 5'-phosphate. XTP + H2O <=> Xanthosine 5'-phosphate + Diphosphate (R02720, EC 3.6.1.66). Catalysed by XTP/dITP diphosphohydrolase: T1E_0172.
- dIDP <=> dITP. ATP + dIDP <=> ADP + dITP (R03530, EC 2.7.4.6). Catalysed by nucleoside-diphosphate kinase: ndk.
- dITP => 2'-Deoxyinosine 5'-phosphate. dITP + H2O <=> 2'-Deoxyinosine 5'-phosphate + Diphosphate (R03531, EC 3.6.1.66). Catalysed by XTP/dITP diphosphohydrolase: T1E_0172.
- 2'-Deoxyinosine 5'-phosphate => Deoxyinosine. 2'-Deoxyinosine 5'-phosphate + H2O <=> Deoxyinosine + Orthophosphate (R12958, EC 3.1.3.5). Catalysed by 5'-nucleotidase: yhcR, nt5c1a; 5'/3'-nucleotidase: surE.
- IDP <=> ITP. ATP + IDP <=> ADP + ITP (R00722, EC 2.7.4.6). Catalysed by nucleoside-diphosphate kinase: ndk.
- dAMP <=> dADP. ATP + dAMP <=> ADP + dADP (R01547, EC 2.7.4.3). Catalysed by adenylate kinase: adk.
- dAMP => Deoxyadenosine. dAMP + H2O <=> Deoxyadenosine + Orthophosphate (R02088, EC 3.1.3.5). Catalysed by 5'-nucleotidase: yhcR, nt5c1a; 5'/3'-nucleotidase: surE.

[Modules complete in this genome]
- Adenine ribonucleotide biosynthesis, IMP => ADP,ATP (M00049)
- Guanine ribonucleotide biosynthesis, IMP => GDP,GTP (M00050)
- Pyrimidine ribonucleotide biosynthesis, UMP => UDP/UTP,CDP/CTP (M00052)
- Deoxyribonucleotide biosynthesis, ADP/GDP/CDP/UDP => dATP/dGTP/dCTP/dUTP (M00053)
- Pyrimidine deoxyribonucleotide biosynthesis, UDP => dTTP (M00938)
- Guanine ribonucleotide degradation, GMP => Urate (M00959)
- Adenine ribonucleotide degradation, AMP => Urate (M00958)
